Lysine degradation in Bacillus cereus (strain B4264)
Subsystem of Path2Models BMID000000141991, a genome-scale metabolic model of Bacillus cereus (strain B4264). It holds 12 reactions and 19 genes.
The model assigns no subsystems; reactions are grouped by the KEGG pathway of their KEGG reaction, so a group may be only a fragment of its pathway. Arrows are two-way because the pipeline did not curate directions.

- H2O + crotonoyl-CoA(4-) <=> (S)-3-hydroxybutanoyl-CoA(4-) in the intracellular. (S)-3-Hydroxybutanoyl-CoA hydro-lyase (EC 4.2.1.-, 4.2.1.116, 4.2.1.17, 4.2.1.55), encoded by BCB4264_A4632 or MetaCyc_GI1K_928_MONOMER or MetaCyc_GI1K_2493_MONOMER or MetaCyc_GI1K_4589_MONOMER.
- H(+) + NADH(2-) + acetoacetyl-CoA(4-) <=> (S)-3-hydroxybutanoyl-CoA(4-) + NAD(+) in the intracellular. (S)-3-Hydroxybutanoyl-CoA:NAD+ oxidoreductase (EC 1.1.1.157, 1.1.1.211, 1.1.1.35), encoded by BCB4264_A5150 or BCB4264_A5466.
- H2O + NAD(+) + 4-trimethylammoniobutanal <=> 2 H(+) + NADH(2-) + 4-(trimethylammonio)butanoate in the intracellular. 4-Trimethylammoniobutanal:NAD+ 1-oxidoreductase (EC 1.2.1.3, 1.2.1.47), encoded by BCB4264_A1336 or BCB4264_A2843 or BCB4264_A3662.
- H(+) + NADH(2-) + NH4(+) + (5S)-5-amino-3-oxohexanoic acid zwitterion <=> (3S,5S)-3,5-diammoniohexanoate + H2O + NAD(+) in the intracellular. L-erythro-3,5-diaminohexanoate:NAD+ oxidoreductase (deaminating) (EC 1.4.1.11, 1.4.1.-), no gene assigned.
- (3S)-3,6-diammoniohexanoate <=> (3S,5S)-3,5-diammoniohexanoate in the intracellular. (3S)-3,6-Diaminohexanoate 5,6-aminomutase (EC 5.4.3.3), no gene assigned.
- CoA + acetoacetyl-CoA(4-) <=> 2 acetyl-CoA(4-) in the intracellular. Acetyl-CoA:acetyl-CoA C-acetyltransferase (EC 2.3.1.16, 2.3.1.9), encoded by BCB4264_A3735 or BCB4264_A4129 or BCB4264_A5467.
- a 2-oxocarboxylate + D-lysinium(1+) <=> a D-amino acid + 6-amino-2-oxohexanoic acid zwitterion in the intracellular. D-Lysine:2-oxocarboxylate aminotransferase (EC 2.6.1.21), encoded by BCB4264_A2238 or BCB4264_A5356.
- 2 H(+) + 2-oxoadipate(2-) + Enzyme N6-(lipoyl)lysine <=> CO(2) + [Dihydrolipoyllysine-residue succinyltransferase] S-glutaryldihydrolipoyllysine in the intracellular. 2-Oxoadipate:lipoamde 2-oxidoreductase(decarboxylating and acceptor-succinylating) (EC 1.2.4.2), encoded by BCB4264_A1314.
- dihydrolipoylprotein + glutaryl-CoA(5-) <=> CoA + [Dihydrolipoyllysine-residue succinyltransferase] S-glutaryldihydrolipoyllysine in the intracellular. Glutaryl-CoA:dihydrolipoamide S-succinyltransferase (EC 2.3.1.61), encoded by BCB4264_A1313.
- H(+) + L-lysinium(1+) <=> CO(2) + cadaverine in the intracellular. L-lysine carboxy-lyase (cadaverine-forming) (EC 4.1.1.18), encoded by BCB4264_A4065.
- L-lysinium(1+) <=> (3S)-3,6-diammoniohexanoate in the intracellular. L-Lysine 2,3-aminomutase (EC 5.4.3.2), encoded by BCB4264_A2281 or MetaCyc_GI1K_2263_MONOMER.
- NH4(+) + crotonoyl-CoA(4-) <=> L-3-aminobutanoyl-CoA(3-) in the intracellular. L-3-Aminobutyryl-CoA ammonia-lyase (EC 4.3.1.14), no gene assigned.

Genes: BCB4264_A5150, BCB4264_A5466, BCB4264_A4632, MetaCyc_GI1K_928_MONOMER, MetaCyc_GI1K_2493_MONOMER, MetaCyc_GI1K_4589_MONOMER, BCB4264_A3735, BCB4264_A4129, BCB4264_A5467, BCB4264_A2238, BCB4264_A5356, BCB4264_A1314, BCB4264_A4065, BCB4264_A2281, MetaCyc_GI1K_2263_MONOMER, BCB4264_A1336, BCB4264_A2843, BCB4264_A3662, BCB4264_A1313